kegg_model (ArnaudBelcour/kegg2bipartitegraph): Sulfur metabolism
Organism: an organism or community that the file does not name
70 reactions and 122 genes.

- S-Adenosyl-L-methionine + (2R)-2-Hydroxy-4-(methylsulfanyl)butanoate → S-Adenosyl-L-homocysteine + (2R)-4-(Dimethylsulfaniumyl)-2-hydroxybutanoate in the cytosol. S-adenosyl-L-methionine:(2R)-2-hydroxy-4-(methylsulfanyl)butanoate S-methyltransferase, encoded by K24666 or K28065.
- (2R)-4-(Dimethylsulfaniumyl)-2-hydroxybutanoate → S,S-Dimethyl-beta-propiothetin in the cytosol. R13447, encoded by K28065 or K28066.
- S,S-Dimethyl-beta-propiothetin + ATP + CoA → Dimethyl sulfide + Propenoyl-CoA + ADP + Orthophosphate in the cytosol. R13453, encoded by K28072.
- Dimethyl sulfide + Menaquinone + H2O → Dimethyl sulfoxide + Menaquinol in the cytosol. dimethyl sulfide:menaquinone oxidoreductase, encoded by K00184 or K00185 or K07306 or K07307 or K07308.
- Thiosulfate + Menaquinol → Sulfite + Hydrogen sulfide + Menaquinone in the cytosol. R10149, encoded by K08352 or K08353 or K08354.
- Sulfite + Oxygen + H2O → Sulfate + Hydrogen peroxide in the cytosol. sulfite:oxygen oxidoreductase, encoded by K00387.
- ATP + Sulfate → Diphosphate + Adenylyl sulfate in the cytosol. ATP:sulfate adenylyltransferase, encoded by K00955 or K00956 or K00957 or K00958 or K13811.
- ATP + Adenylyl sulfate → ADP + 3'-Phosphoadenylyl sulfate in the cytosol. ATP:adenylylsulfate 3'-phosphotransferase, encoded by K00860 or K00955 or K13811.
- 3'-Phosphoadenylyl sulfate + H2O → Sulfate + Adenosine 3',5'-bisphosphate in the cytosol. 3'-phosphoadenylyl-sulfate sulfohydrolase;, no gene assigned.
- ADP + Sulfate → Orthophosphate + Adenylyl sulfate in the cytosol. ADP:sulfate adenylyltransferase, encoded by K00988 or K22966.
- Adenylyl sulfate + H2O → AMP + Sulfate in the cytosol. adenylylsulfate sulfohydrolase, encoded by K22966.
- Thioredoxin + 3'-Phosphoadenylyl sulfate → Thioredoxin disulfide + Sulfite + Adenosine 3',5'-bisphosphate in the cytosol. adenosine 3',5'-bisphosphate,sulfite:oxidized-thioredoxin oxidoreductase (3'-phosphoadenosine-5'-phosphosulfate -forming), encoded by K00390.
- Sulfite + H2O + 2 Ferricytochrome c → Sulfate + 2 Ferrocytochrome c + 2 H+ in the cytosol. sulfite:ferricytochrome-c oxidoreductase, encoded by K00386 or K05301.
- AMP + Sulfite + Glutathione disulfide → Adenylyl sulfate + 2 Glutathione in the cytosol. AMP,sulfite:glutathione-disulfide oxidoreductase (adenosine-5'-phosphosulfate-forming), encoded by K05907.
- Hydrogen sulfide + Glutathione + Quinone → S-Sulfanylglutathione + Hydroquinone in the cytosol. sulfide:glutathione,quinone oxidoreductase, encoded by K22470.
- S-Sulfanylglutathione + Oxygen + H2O → Glutathione + Sulfite in the cytosol. S-sulfanylglutathione:oxygen oxidoreductase, encoded by K17725.
- Sulfite + 3 NADH + 3 H+ → Hydrogen sulfide + 3 NAD+ + 3 H2O in the cytosol. sulfite reductase (NADH), encoded by K00385 or K16950 or K16951.
- Hydrogen sulfide + NADP+ → Sulfur + NADPH + H+ in the cytosol. hydrogen sulfide:NADP+ oxidoreductase (CoA-dependent), encoded by K18367.
- Sulfur + Reduced acceptor → Hydrogen sulfide + Acceptor in the cytosol. donor:sulfur oxidoreductase, encoded by K17219 or K17220 or K17221.
- 3-(Methylthio)propanoyl-CoA + Acceptor → 3-(Methylthio)acryloyl-CoA + Reduced acceptor in the cytosol. 3-(methylsulfanyl)propanoyl-CoA:acceptor 2-oxidoreductase, encoded by K20035.
- 3-(Methylthio)acryloyl-CoA + 2 H2O → Acetaldehyde + Methanethiol + CoA + CO2 in the cytosol. 3-(methylthio)acryloyl-CoA hydratase, encoded by K20036.
- Methanethiol + Coenzyme M → 2-(Methylthio)ethanesulfonate + Hydrogen sulfide in the cytosol. methanethiol:coenzyme M methyltransferase, encoded by K16954 or K16955.
- Hydrogen sulfide + 2 Ferricytochrome c → Sulfur + 2 Ferrocytochrome c + 2 H+ in the cytosol. hydrogen-sulfide:flavocytochrome c oxidoreductase, encoded by K17229 or K17230.
- 4 Sulfur + 4 H2O + Oxygen → 2 Hydrogen sulfide + 2 Sulfite in the cytosol. sulfur:oxygen oxidoreductase (hydrogen-sulfide- and sulfite-forming), encoded by K16952.
- Sulfite + Quinone + H2O → Sulfate + Hydroquinone in the cytosol. sulfite:quinone oxidoreductase, encoded by K21307 or K21308 or K21309.
- AMP + Sulfite + FAD → Adenylyl sulfate + FADH2 in the cytosol. AMP,sulfite:acceptor oxidoreductase (adenosine-5'-phosphosulfate-forming), encoded by K00394 or K00395.
- Hydrogen sulfide + Quinone → Polysulfide + Hydroquinone in the cytosol. sulfide:quinone oxidoreductase, encoded by K17218.
- Hydrogen + Polysulfide → Hydrogen sulfide + Polysulfide in the cytosol. H2:polysulfide oxidoreductase, encoded by K17993 or K17994 or K17995 or K17996.
- Hydrogen sulfide + NAD+ → Sulfur + NADH + H+ in the cytosol. hydrogen sulfide:NAD+ oxidoreductase (CoA-dependent), encoded by K18367.
- O-Succinyl-L-homoserine + Hydrogen sulfide → L-Homocysteine + Succinate in the cytosol. O4-succinyl-L-homoserine:hydrogen sulfide S-(3-amino-3-carboxypropyl)transferase;, encoded by K01739 or K10764.
- L-Homocysteine + H2O → Hydrogen sulfide + Ammonia + 2-Oxobutanoate in the cytosol. L-homocysteine hydrogen-sulfide-lyase (deaminating; 2-oxobutanoate-forming), encoded by K17217.
- Hydrogen sulfide + 3 NADP+ + 3 H2O → Sulfite + 3 NADPH + 3 H+ in the cytosol. hydrogen-sulfide:NADP+ oxidoreductase, encoded by K00380 or K00381 or K00385 or K16950 or K16951.
- Hydrogen sulfide + Protein dithiol + 2 p-Benzoquinone → Protein-trisulfide + 2 Hydroquinone in the cytosol. hydrogen sulfide:[DsrC protein]-dithiol oxidoreductase (trisulfide-forming), encoded by K27187 or K27188 or K27189 or K27190 or K27191.
- Protein-trisulfide + NAD+ + 3 H2O → Protein dithiol + Sulfite + NADH + H+ in the cytosol. [DsrC protein]-trisulfide,NAD+ oxidoreductase (sulfite-forming), encoded by K11180 or K11181 or K27196.
- O-Acetyl-L-serine + Hydrogen sulfide → L-Cysteine + Acetate in the cytosol. O3-acetyl-L-serine:hydrogen-sulfide 2-amino-2-carboxyethyltransferase;, encoded by K01738 or K10150 or K13034 or K17069.
- Hydrogen sulfide + 6 Oxidized ferredoxin + 3 H2O → Sulfite + 6 Reduced ferredoxin + 6 H+ in the cytosol. hydrogen-sulfide:ferredoxin oxidoreductase, encoded by K00392.
- S-Adenosyl-L-methionine + Methanethiol → S-Adenosyl-L-homocysteine + Dimethyl sulfide in the cytosol. S-adenosyl-L-methionine:methanethiol S-methyltransferase, encoded by K21310.
- Dimethyl sulfide + 2 Ferricytochrome c2 + H2O → Dimethyl sulfoxide + 2 Ferrocytochrome c2 + 2 H+ in the cytosol. dimethyl sulfide:ferricytochrome-c2 oxidoreductase, encoded by K16964 or K16965 or K16966.
- Dimethyl sulfoxide + H2O + NAD+ → Dimethyl sulfone + NADH + H+ in the cytosol. dimethylsulfone reductase, no gene assigned.
- Dimethyl sulfone + 2 Reduced FMN + 2 Oxygen → Methanesulfonic acid + Formaldehyde + 2 FMN + 2 H2O in the cytosol. R10203, encoded by K17228.
- Methanesulfonic acid + Reduced FMN + Oxygen → FMN + Sulfite + H2O + Formaldehyde in the cytosol. methanesulfonate,FMNH2:oxygen oxidoreductase, encoded by K00299 or K04091.
- Methanesulfonic acid + NADH + H+ + Oxygen → Formaldehyde + NAD+ + Sulfite + H2O in the cytosol. methanesulfonate,NADH:oxygen oxidoreductase, encoded by K15762 or K15765 or K16968 or K16969.
- Dimethyl sulfide + Oxygen + NADH + H+ → Methanethiol + Formaldehyde + NAD+ + H2O in the cytosol. dimethyl sulfide,NADH:oxygen oxidoreductase, encoded by K16967.
- Methanethiol + Oxygen + H2O → Hydrogen sulfide + Formaldehyde + Hydrogen peroxide in the cytosol. methanethiol:oxygen oxidoreductase, encoded by K17285.
- 3'-Phosphoadenylyl sulfate + H2O → Adenylyl sulfate + Orthophosphate in the cytosol. 3'-phospho-5'-adenylyl sulfate 3'-phosphohydrolase, encoded by K01082 or K06881 or K15422 or K15759.
- Propenoyl-CoA → 3-Hydroxypropanoate in the cytosol. R13455, encoded by K28071.
- S,S-Dimethyl-beta-propiothetin → Dimethyl sulfide + Acrylic acid in the cytosol. S,S-dimethyl-beta-propiothetin dimethyl-sulfide-lyase, encoded by K16953 or K28067 or K28068 or K28069.
- Acrylic acid → Propenoyl-CoA in the cytosol. R13454, encoded by K28070.
- Acrylic acid → Propanoate in the cytosol. R13556, encoded by K28483 or K28484.
- S,S-Dimethyl-beta-propiothetin + Tetrahydrofolate → 3-(Methylthio)propanoate + 5-Methyltetrahydrofolate in the cytosol. S,S-dimethyl-beta-propiothetin:tetrahydrofolate S-methyltransferase, encoded by K17486.
- ATP + 3-(Methylthio)propanoate + CoA → AMP + Diphosphate + 3-(Methylthio)propanoyl-CoA in the cytosol. 3-(methylthio)propanoate:CoA ligase (AMP-forming), encoded by K20034.
- S,S-Dimethyl-beta-propiothetin + H2O → Dimethyl sulfide + 3-Hydroxypropanoate in the cytosol. R13452, encoded by K28073.
- Trithionate + H2O → Thiosulfate + Sulfate in the cytosol. trithionate thiosulfohydrolase, no gene assigned.
- 2 Thiosulfate + Decylubiquinone → Tetrathionate + Decylubiquinol in the cytosol. thiosulfate:6-decylubiquinone oxidoreductase, encoded by K05908 or K16936 or K16937.
- Tetrathionate + H2O → Thiosulfate + Sulfur + Sulfate + H+ in the cytosol. tetrathionate sulfohydrolase, encoded by K27925.
- Thiosulfate + 5 H2O + 8 Ferricytochrome c → 2 Sulfate + 8 Ferrocytochrome c in the cytosol. R10151, encoded by K17222 or K17223 or K17224 or K17225 or K17226 or K17227 or K22622.
- 2 Thiosulfate + 2 Ferricytochrome c → Tetrathionate + 2 Ferrocytochrome c in the cytosol. thiosulfate:ferricytochrome-c oxidoreductase, encoded by K19713.
- Tetrathionate + 2 e- → 2 Thiosulfate in the cytosol. R10150, encoded by K08357 or K08358 or K08359.
- Thiosulfate + Cyanide ion → Sulfite + Thiocyanate in the cytosol. thiosulfate:cyanide sulfurtranserase, encoded by K01011 or K02439 or K03972.
- L-Serine + Acetyl-CoA → O-Acetyl-L-serine + CoA in the cytosol. acetyl-CoA:L-serine O-acetyltransferase, encoded by K00640 or K19726 or K23304.
- Taurine + 2-Oxoglutarate + Oxygen → Sulfite + Aminoacetaldehyde + Succinate + CO2 in the cytosol. taurine,2-oxoglutarate:O2 oxidoreductase (sulfite-forming), encoded by K03119.
- Alkanesulfonate + Reduced FMN + Oxygen → Aldehyde + FMN + Sulfite + H2O in the cytosol. alkanesulfonate,reduced-FMN:oxygen oxidoreductase, encoded by K00299 or K04091.
- (2R)-2-Hydroxy-4-(methylsulfanyl)butanoate + NADP+ → 4-Methylthio-2-oxobutanoic acid + NADPH + H+ in the cytosol. R13446, no gene assigned.
- Succinyl-CoA + L-Homoserine → CoA + O-Succinyl-L-homoserine in the cytosol. succinyl-CoA:L-homoserine O-succinyltransferase, encoded by K00641 or K00651.
- S-Adenosyl-L-methionine + L-Methionine → S-Adenosyl-L-homocysteine + S-Methyl-L-methionine in the cytosol. S-adenosyl-L-methionine:L-methionine S-methyltransferase, encoded by K28064.
- S-Methyl-L-methionine → 3-Aminopropyl(dimethyl)sulfanium in the cytosol. R13449, no gene assigned.
- 3-Aminopropyl(dimethyl)sulfanium → 3-Dimethylsulfoniopropionaldehyde in the cytosol. R13450, no gene assigned.
- 3-Dimethylsulfoniopropionaldehyde → S,S-Dimethyl-beta-propiothetin in the cytosol. R13451, no gene assigned.
- Trithionate + HO- + NAD+ + 2 H2O → 3 HSO3- + NADH + H+ in the cytosol. trithionate,NAD+ oxidoreductase, encoded by K11180 or K11181 or K27196.
- L-Methionine → 4-Methylthio-2-oxobutanoic acid in the cytosol. R13448, no gene assigned.

Genes: K05908, K16936, K16937, K27925, K17219, K17220, K17221, K17222, K17223, K17224, K17225, K17226, K17227, K22622, K24666, K28065, K20034, K00387, K18367, K17229, K17230, K17218, K00640, K19726, K23304, K00386, K05301, K03119, K00184, K00185, K07306, K07307, K07308, K17725, K20036, K28066, K05907, K16964, K16965, K16966, K17228, K16954, K16955, K21310, K00390, K28070, K01082, K06881, K15422, K15759, K11180, K11181, K27196, K00955, K00956, K00957, K00958, K13811, K01739, K10764, K00299, K04091, K00860, K00641, K00651, K00380, K00381, K00385, K16950, K16951, K28483, K28484, K28064, K00988, K22966, K16952, K08357, K08358, K08359, K27187, K27188, K27189, K27190, K27191, K16967, K01738, K10150, K13034, K17069, K28072, K28071, K20035, K00392, K17285, K08352, K08353, K08354, K21307, K21308, K21309, K16953, K28067, K28068, K28069, K15762, K15765, K16968, K16969, K19713, K17993, K17994, K17995, K17996, K01011, K02439, K03972, K17486, K00394, K00395, K28073, K17217, K22470